RNA degradation - Pectobacterium parmentieri SCC3193
KEGG pathway pec03018
Organism: Pectobacterium parmentieri SCC3193 (Prokaryotes > Bacteria > Enterobacteria > Pectobacterium)
Genes are placed on KEGG's reference pathway by orthology. The organism may not use every step.
Class: Genetic Information Processing > Folding, sorting and degradation

The correct processing, quality control and turnover of cellular RNA molecules are critical to many aspects in the expression of genetic information. In eukaryotes, two major pathways of mRNA decay exist and both pathways are initiated by poly(A) shortening of the mRNA. In the 5' to 3' pathway, this is followed by decapping which then permits the 5' to 3' exonucleolytic degradation of transcripts. In the 3' to 5' pathway, the exosome, a large multisubunit complex, plays a key role. The exosome exists in archaeal cells, too. In bacteria, endoribonuclease E, a key enzyme involved in RNA decay and processing, organizes a protein complex called degradosome. RNase E or R interacts with the phosphate-dependent exoribonuclease polynucleotide phosphorylase, DEAD-box helicases, and additional factors in the RNA-degrading complex.

## Genes
  W5S_3401: RNA pyrophosphohydrolase [K08311; EC 3.6.1.-]
  W5S_2797: Hypothetical protein [K08300; EC 3.1.26.12]
  W5S_4368: ATP-dependent RNA helicase rhlB [K03732; EC 5.6.2.7]
  W5S_3462: Enolase [K01689; EC 4.2.1.11]
  W5S_3682: Enolase [K01689; EC 4.2.1.11]
  W5S_0715: Polyribonucleotide nucleotidyltransferase [K00962; EC 2.7.7.8]
  W5S_2921: Putative ATP-dependent RNA helicase RhlE [K11927; EC 5.6.2.7]
  W5S_3738: Ribonuclease R [K12573; EC 3.1.13.1]
  W5S_0717: Cold-shock DEAD box protein A [K05592; EC 5.6.2.7]
  W5S_4311: ATP-dependent DNA helicase RecQ [K03654; EC 5.6.2.4]
  W5S_4366: Transcription termination factor Rho [K03628]
  W5S_0139: 6-phosphofructokinase [K00850; EC 2.7.1.11]
  W5S_2193: 6-phosphofructokinase [K00850; EC 2.7.1.11]
  W5S_4001: Chaperone protein dnaK [K04043]
  W5S_0626: 60 kDa chaperonin [K04077; EC 5.6.1.7]
  W5S_4065: Protein hfq [K03666]
  W5S_1239: Polyphosphate kinase [K00937; EC 2.7.4.1]
  W5S_1066: Poly(A) polymerase [K00970; EC 2.7.7.19]
